# Biosynthesis of amino acids - Alligator mississippiensis (American alligator)
KEGG pathway amj01230
Organism: Alligator mississippiensis (American alligator) (Eukaryotes > Animals > Reptiles > Crocodylia)
Derived from the reference map by orthology, which does not show that the pathway is active here.
Class: Pathway map

This map presents a modular architecture of the biosynthesis pathways of twenty amino acids, which may be viewed as consisting of the core part and its extensions. The core part is the KEGG module for conversion of three-carbon compounds from glyceraldehyde-3P to pyruvate, together with the pathways around serine and glycine. This KEGG module is the most conserved one in the KEGG MODULE database and is found in almost all the completely sequenced genomes. The extensions are the pathways containing the reaction modules RM001, RM033, RM032, and RM002 for biosynthesis of branched-chain amino acids (left) and basic amino acids (bottom), and the pathways for biosynthesis of histidine and aromatic amino acids (top right). It is interesting to note that the so-called essential amino acids that cannot be synthesized in human and other organisms generally appear in these extensions. Furthermore, the bottom extension of basic amino acids appears to be most divergent containing multiple pathways for lysine biosynthesis and multiple gene sets for arginine biosynthesis.

## Glycolysis, core module involving three-carbon compounds (module M00002, complete in this genome)
1) Glycerone phosphate <=> D-Glyceraldehyde 3-phosphate. D-Glyceraldehyde 3-phosphate <=> Glycerone phosphate (R01015, EC 5.3.1.1). Catalysed by triosephosphate isomerase (TIM): TPI1 (102569489).
2) D-Glyceraldehyde 3-phosphate <=> 3-Phospho-D-glyceroyl phosphate. D-Glyceraldehyde 3-phosphate + Orthophosphate + NAD+ <=> 3-Phospho-D-glyceroyl phosphate + NADH + H+ (R01061, EC 1.2.1.12). Catalysed by glyceraldehyde 3-phosphate dehydrogenase (phosphorylating): GAPDH (102567195).
3) 3-Phospho-D-glyceroyl phosphate <=> 3-Phospho-D-glycerate. ATP + 3-Phospho-D-glycerate <=> ADP + 3-Phospho-D-glyceroyl phosphate (R01512, EC 2.7.2.3). Catalysed by phosphoglycerate kinase: PGK1 (102571927).
4) 3-Phospho-D-glycerate <=> 2-Phospho-D-glycerate. 2-Phospho-D-glycerate <=> 3-Phospho-D-glycerate (R01518, EC 5.4.2.11). Catalysed by 2,3-bisphosphoglycerate-dependent phosphoglycerate mutase: PGAM2 (102572264), PGAM1 (106737416).
5) 2-Phospho-D-glycerate <=> Phosphoenolpyruvate. 2-Phospho-D-glycerate <=> Phosphoenolpyruvate + H2O (R00658, EC 4.2.1.11). Catalysed by enolase 1/2/3: ENO2 (102569721), ENO1 (102573637), ENO3 (102575979); enolase 4: ENO4 (102568926).
6) Phosphoenolpyruvate => Pyruvate. ATP + Pyruvate <=> ADP + Phosphoenolpyruvate (R00200, EC 2.7.1.40). Catalysed by pyruvate kinase: PKM (102575107); pyruvate kinase isozymes R/L: PKLR (102572085).

## Urea cycle (module M00029, complete in this genome)
1) Ammonia => Carbamoyl phosphate. 2 ATP + Ammonia + CO2 + H2O <=> 2 ADP + Orthophosphate + Carbamoyl phosphate (R00149, EC 6.3.4.16). Catalysed by carbamoyl-phosphate synthase (ammonia): CPS1 (106736782).
2) Carbamoyl phosphate + L-Ornithine => L-Citrulline. Carbamoyl phosphate + L-Ornithine <=> Orthophosphate + L-Citrulline (R01398, EC 2.1.3.3). Catalysed by ornithine carbamoyltransferase: OTC (102573535).
3) L-Citrulline + L-Aspartate => N-(L-Arginino)succinate. ATP + L-Citrulline + L-Aspartate <=> AMP + Diphosphate + N-(L-Arginino)succinate (R01954, EC 6.3.4.5). Catalysed by argininosuccinate synthase: ASS1 (102565259).
4) N-(L-Arginino)succinate => L-Arginine + Fumarate. N-(L-Arginino)succinate <=> Fumarate + L-Arginine (R01086, EC 4.3.2.1). Catalysed by argininosuccinate lyase: ASL (102575357).
5) L-Arginine => L-Ornithine + Urea. L-Arginine + H2O <=> L-Ornithine + Urea (R00551, EC 3.5.3.1). Catalysed by arginase: ARG1 (102569839), ARG2 (102570250).

## Pentose phosphate pathway, non-oxidative phase, fructose-6P => ribose-5P (module M00007, complete in this genome)
1) D-Fructose 6-phosphate + D-Glyceraldehyde 3-phosphate <=> D-Erythrose 4-phosphate + D-Xylulose 5-phosphate (R01067, EC 2.2.1.1). Catalysed by transketolase: TKT (102563498).
2) D-Erythrose 4-phosphate + D-Fructose 6-phosphate <=> Sedoheptulose 7-phosphate + D-Glyceraldehyde 3-phosphate. Sedoheptulose 7-phosphate + D-Glyceraldehyde 3-phosphate <=> D-Erythrose 4-phosphate + D-Fructose 6-phosphate (R08575, EC 2.2.1.2). Catalysed by transaldolase: TALDO1 (102566131).
3) Sedoheptulose 7-phosphate + D-Glyceraldehyde 3-phosphate <=> D-Ribose 5-phosphate + D-Xylulose 5-phosphate (R01641, EC 2.2.1.1). Catalysed by transketolase: TKT.
4) D-Xylulose 5-phosphate <=> D-Ribulose 5-phosphate. D-Ribulose 5-phosphate <=> D-Xylulose 5-phosphate (R01529, EC 5.1.3.1). Catalysed by ribulose-phosphate 3-epimerase: RPE (102562754).
5) D-Ribulose 5-phosphate <=> D-Ribose 5-phosphate. D-Ribose 5-phosphate <=> D-Ribulose 5-phosphate (R01056, EC 5.3.1.6). Catalysed by ribose 5-phosphate isomerase A: RPIA (102561227).

## Citrate cycle, first carbon oxidation, oxaloacetate => 2-oxoglutarate (module M00010, complete in this genome)
1) Oxaloacetate + Acetyl-CoA => Citrate. Citrate + CoA <=> Acetyl-CoA + H2O + Oxaloacetate (R00351, EC 2.3.3.1). Catalysed by citrate synthase: CS (102575304).
2) Citrate => Isocitrate. Citrate <=> cis-Aconitate + H2O (R01325, EC 4.2.1.3). Catalysed by aconitate hydratase: ACO1 (102565739), ACO2 (102577199). Then: Isocitrate <=> cis-Aconitate + H2O (R01900, EC 4.2.1.3). Catalysed by aconitate hydratase: ACO1, ACO2. Alternatively: Citrate <=> Isocitrate (R01324, EC 4.2.1.3). Catalysed by aconitate hydratase: ACO1, ACO2.
3) Isocitrate => 2-Oxoglutarate. Isocitrate + NADP+ <=> Oxalosuccinate + NADPH + H+ (R01899, EC 1.1.1.42). Catalysed by isocitrate dehydrogenase: IDH2 (102568032), IDH1 (106737218). Then: Oxalosuccinate <=> 2-Oxoglutarate + CO2 (R00268, EC 1.1.1.42). Catalysed by isocitrate dehydrogenase: IDH2, IDH1. Alternatively: Isocitrate + NADP+ <=> 2-Oxoglutarate + CO2 + NADPH + H+ (R00267, EC 1.1.1.42). Catalysed by isocitrate dehydrogenase: IDH2, IDH1. Alternatively: Isocitrate + NAD+ <=> 2-Oxoglutarate + CO2 + NADH + H+ (R00709, EC 1.1.1.41). Catalysed by isocitrate dehydrogenase (NAD+): IDH3G (102572722), IDH3A (102572950), IDH3B (106737711).

## Serine biosynthesis, glycerate-3P => serine (module M00020, complete in this genome)
1) 3-Phospho-D-glycerate <=> 3-Phosphonooxypyruvate. 3-Phospho-D-glycerate + NAD+ <=> 3-Phosphonooxypyruvate + NADH + H+ (R01513, EC 1.1.1.95). Catalysed by D-3-phosphoglycerate dehydrogenase / 2-oxoglutarate reductase: PHGDH (102561669).
2) 3-Phosphonooxypyruvate <=> O-Phospho-L-serine. O-Phospho-L-serine + 2-Oxoglutarate <=> 3-Phosphonooxypyruvate + L-Glutamate (R04173, EC 2.6.1.52). Catalysed by phosphoserine aminotransferase: PSAT1 (102565771).
3) O-Phospho-L-serine => L-Serine. O-Phospho-L-serine + H2O <=> L-Serine + Orthophosphate (R00582, EC 3.1.3.3). Catalysed by phosphoserine phosphatase: PSPH (102573858).

## Cysteine biosynthesis, homocysteine + serine => cysteine (module M00338, complete in this genome)
1) L-Serine + L-Homocysteine => L-Cystathionine. L-Serine + L-Homocysteine <=> L-Cystathionine + H2O (R01290, EC 4.2.1.22). Catalysed by cystathionine beta-synthase: CBS (102560906), 102563571.
2) L-Cystathionine => L-Cysteine. L-Cystathionine + H2O <=> L-Cysteine + Ammonia + 2-Oxobutanoate (R01001, EC 4.4.1.1). Catalysed by cystathionine gamma-lyase: CTH (102570419).

## Further reactions
- 3-Methyl-2-oxobutanoic acid <=> L-Valine. L-Valine + 2-Oxoglutarate <=> 3-Methyl-2-oxobutanoic acid + L-Glutamate (R01214, EC 2.6.1.42). Catalysed by branched-chain amino acid aminotransferase: BCAT2 (102565773), BCAT1 (102570565).
- (S)-3-Methyl-2-oxopentanoic acid <=> L-Isoleucine. L-Isoleucine + 2-Oxoglutarate <=> (S)-3-Methyl-2-oxopentanoic acid + L-Glutamate (R02199, EC 2.6.1.42). Catalysed by branched-chain amino acid aminotransferase: BCAT2, BCAT1.
- L-Homocysteine => L-Methionine. 5-Methyltetrahydrofolate + L-Homocysteine <=> Tetrahydrofolate + L-Methionine (R00946, EC 2.1.1.13). Catalysed by 5-methyltetrahydrofolate--homocysteine methyltransferase: MTR (102562610).
- L-Glutamate => N-Acetyl-L-glutamate. Acetyl-CoA + L-Glutamate <=> CoA + N-Acetyl-L-glutamate (R00259, EC 2.3.1.1). Catalysed by N-acetylglutamate synthase: NAGS (109280240).
- L-Threonine => 2-Oxobutanoate. L-Threonine <=> 2-Oxobutanoate + Ammonia (R00996, EC 4.3.1.19). Catalysed by threonine dehydratase: 102560077; L-serine/L-threonine ammonia-lyase: SDSL (102576458), SDS (102576694).
- L-Methionine => S-Adenosyl-L-methionine. Orthophosphate + Diphosphate + S-Adenosyl-L-methionine <=> ATP + L-Methionine + H2O (R00177, EC 2.5.1.6). Catalysed by S-adenosylmethionine synthetase: MAT2B (102562284), MAT2A (102565716), MAT2A (102569613), MAT1A (106737078).
- N-Acetylornithine => L-Ornithine. N-Acetylornithine + H2O <=> Acetate + L-Ornithine (R00669, EC 3.5.1.14). Catalysed by aminoacylase: ACY1 (102566953).
- D-Fructose 6-phosphate <=> D-Fructose 1,6-bisphosphate. ATP + D-Fructose 6-phosphate <=> ADP + D-Fructose 1,6-bisphosphate (R00756, EC 2.7.1.11). Catalysed by 6-phosphofructokinase 1: PFKP (102566462), PFKL (102571356), PFKM (102576399).
- D-Fructose 1,6-bisphosphate <=> D-Glyceraldehyde 3-phosphate. D-Fructose 1,6-bisphosphate <=> Glycerone phosphate + D-Glyceraldehyde 3-phosphate (R01068, EC 4.1.2.13). Catalysed by fructose-bisphosphate aldolase, class I: ALDOC (102558876), ALDOA (102569916), ALDOB (106736962).
- (S)-1-Pyrroline-5-carboxylate => L-Proline. L-Proline + NADP+ <=> (S)-1-Pyrroline-5-carboxylate + NADPH + H+ (R01251, EC 1.5.1.2). Catalysed by pyrroline-5-carboxylate reductase: PYCR1 (102570652), PYCR3 (102574384).
- Phenylpyruvate => L-Phenylalanine. L-Phenylalanine + 2-Oxoglutarate <=> Phenylpyruvate + L-Glutamate (R00694, EC 2.6.1.1). Catalysed by aspartate aminotransferase, cytoplasmic: GOT1 (102566110), GOT1L1 (102574829); aspartate aminotransferase, mitochondrial: GOT2 (102567555).
- 3-(4-Hydroxyphenyl)pyruvate => L-Tyrosine. L-Tyrosine + 2-Oxoglutarate <=> 3-(4-Hydroxyphenyl)pyruvate + L-Glutamate (R00734, EC 2.6.1.1). Catalysed by aspartate aminotransferase, cytoplasmic: GOT1, GOT1L1; aspartate aminotransferase, mitochondrial: GOT2.
- D-Ribose 5-phosphate => 5-Phospho-alpha-D-ribose 1-diphosphate. ATP + D-Ribose 5-phosphate <=> AMP + 5-Phospho-alpha-D-ribose 1-diphosphate (R01049, EC 2.7.6.1). Catalysed by ribose-phosphate pyrophosphokinase: PRPS2 (102573445), PRPS1 (106736931).
- Pyruvate => Oxaloacetate. ATP + Pyruvate + HCO3- <=> ADP + Orthophosphate + Oxaloacetate (R00344, EC 6.4.1.1). Catalysed by pyruvate carboxylase: PC (102576074).
- L-Aspartate <=> Oxaloacetate. L-Aspartate + 2-Oxoglutarate <=> Oxaloacetate + L-Glutamate (R00355, EC 2.6.1.1). Catalysed by aspartate aminotransferase, cytoplasmic: GOT1, GOT1L1; aspartate aminotransferase, mitochondrial: GOT2.
- L-Aspartate => L-Asparagine. ATP + L-Aspartate + L-Glutamine + H2O <=> AMP + Diphosphate + L-Asparagine + L-Glutamate (R00578, EC 6.3.5.4). Catalysed by asparagine synthase (glutamine-hydrolysing): ASNS (102559058).
- L-Glutamate => L-Glutamine. ATP + L-Glutamate + Ammonia <=> ADP + Orthophosphate + L-Glutamine (R00253, EC 6.3.1.2). Catalysed by glutamine synthetase: GLUL (102562433), 102566561.
- L-Threonine <=> Glycine. L-Threonine <=> Glycine + Acetaldehyde (R00751, EC 4.1.2.48). Catalysed by threonine aldolase: 102560028.
- Glycine <=> L-Serine. 5,10-Methylenetetrahydrofolate + Glycine + H2O <=> Tetrahydrofolate + L-Serine (R00945, EC 2.1.2.1). Catalysed by glycine hydroxymethyltransferase: SHMT2 (102559094), SHMT1 (102575633).
- L-Serine => Pyruvate. L-Serine <=> Pyruvate + Ammonia (R00220, EC 4.3.1.17, 4.3.1.19). Catalysed by threonine dehydratase: 102560077; L-serine/L-threonine ammonia-lyase: SDSL, SDS.
- 2-Oxoglutarate <=> L-Glutamate. L-Alanine + 2-Oxoglutarate <=> Pyruvate + L-Glutamate (R00258, EC 2.6.1.2). Catalysed by alanine transaminase: GPT (102570995), GPT2 (106736972).
- (S)-1-Pyrroline-5-carboxylate => L-Proline. L-Proline + NAD+ <=> (S)-1-Pyrroline-5-carboxylate + NADH + H+ (R01248, EC 1.5.1.2). Catalysed by pyrroline-5-carboxylate reductase: PYCR1, PYCR3.
- L-Phenylalanine => L-Tyrosine. Tetrahydrobiopterin + L-Phenylalanine + Oxygen <=> Dihydrobiopterin + L-Tyrosine + H2O (R01795, EC 1.14.16.1). Catalysed by phenylalanine-4-hydroxylase: PAH (102563310).
- L-Leucine <=> 4-Methyl-2-oxopentanoate. L-Leucine + 2-Oxoglutarate <=> 4-Methyl-2-oxopentanoate + L-Glutamate (R01090, EC 2.6.1.42). Catalysed by branched-chain amino acid aminotransferase: BCAT2, BCAT1.

## Modules complete in this genome
- Serine biosynthesis, glycerate-3P => serine (M00020)
- Urea cycle (M00029)
- Cysteine biosynthesis, homocysteine + serine => cysteine (M00338)
- Citrate cycle, first carbon oxidation, oxaloacetate => 2-oxoglutarate (M00010)
- Glycolysis, core module involving three-carbon compounds (M00002)
- PRPP biosynthesis, ribose-5P => PRPP (M00005)
- Pentose phosphate pathway, non-oxidative phase, fructose-6P => ribose-5P (M00007)
- Arginine biosynthesis, ornithine => arginine (M00844)
